Glycerophospholipid metabolism in Salmonella enterica subsp enterica serovar Typhimurium str ST1660 06 (part 1 of 2)
Subsystem of AGORA2 Salmonella enterica subsp enterica serovar Typhimurium str ST1660 06, a genome-scale metabolic model of Salmonella enterica subsp enterica serovar Typhimurium str ST1660 06, version 2.01. It holds 204 reactions and 70 genes.

1. CDPcholine:1-alkenyl-2-acylglycerol cholinephosphotransferase (AAGCPT)
   1-Alkenyl-2-acylglycerol + CDPcholine <-> Choline plasmalogen + CMP + H+  (cytosol)
   Genes: WP_000039997.1

2. Acetyl-CoA:1-alkyl-sn-glycero-3-phosphate 2-O-acetyltransferase (AGPAT)
   1-alkyl-sn-glycerol 3-phosphate(1-) + Acetyl-CoA + H+ <-> 2-Acetyl-1-alkyl-sn-glycero-3-phosphate + CoA  (cytosol)
   Genes: WP_001263889.1 or AX02_RS10585

3. 14-methyl-hexa-decanoyl-ACP[acyl-carrier-protein] transferase (AIHPDCOATA), EC 2.3.1.180
   14-methyl-hexa-decanoyl-ACP + CoA <-> acyl carrier protein + fa12coa,Anteiso-C17:0 CoA Anteisoheptadecanoyl-CoA  (cytosol)
   Genes: AX02_RS09985

4. 2-methylbutanoyl-CoA[acyl-carrier-protein] transferase (2MBCOATA), EC 2.3.1.180
   2-methylbutanoyl-CoA(4-) + acyl carrier protein <-> 2-methylbutanoyl-ACP,2-methylbutyryl-ACP + CoA  (cytosol)
   Genes: AX02_RS09985

5. 12-methyl-tetra-decanoyl-ACP[acyl-carrier-protein] transferase (AIPDCOATA), EC 2.3.1.180
   12-methyl-tetra-decanoyl-ACP + CoA <-> acyl carrier protein + fa4coa,Anteiso-C15:0 CoA Anteisopentadecanoyl-CoA  (cytosol)
   Genes: AX02_RS09985

6. 2-methylpropionyl-CoA[acyl-carrier-protein] transferase (IBCOATA), EC 2.3.1.180
   acyl carrier protein + isobutyryl-CoA(4-) <-> 2-methylpropionyl-ACP,isobutyryl-ACP + CoA  (cytosol)
   Genes: AX02_RS09985

7. 14-methyl-pentadecanoyl-ACP[acyl-carrier-protein] transferase (IHDCOATA), EC 2.3.1.180
   14-methyl-pentadecanoyl-ACP + CoA <-> acyl carrier protein + fa6coa,Iso-C16:0 CoA Isohexadecanoyl-CoA  (cytosol)
   Genes: AX02_RS09985

8. 15-methyl-hexa-decanoyl-ACP[acyl-carrier-protein] transferase (IHPDCOATA), EC 2.3.1.180
   15-methyl-hexa-decanoyl-ACP + CoA <-> acyl carrier protein + fa11coa, Iso-C17:0 CoA Isoheptadecanoyl-CoA  (cytosol)
   Genes: AX02_RS09985

9. 13-methyl-tetra-decanoyl-ACP[acyl-carrier-protein] transferase (IPDCOATA), EC 2.3.1.180
   13-methyl-tetra-decanoyl-ACP + CoA <-> acyl carrier protein + fa3coa,Iso-C15:0 CoA Isopentadecanoyl-CoA  (cytosol)
   Genes: AX02_RS09985

10. 12-methyl-tridecanoyl-ACP[acyl-carrier-protein] transferase (ITDCOATA), EC 2.3.1.180
   12-methyl-tridecanoyl-ACP + CoA <-> acyl carrier protein + fa1coa,Iso-C14:0 CoA Isotetradecanoyl-CoA  (cytosol)
   Genes: AX02_RS09985

11. 3-methylbutanoyl-CoA[acyl-carrier-protein] transferase (IVCOATA), EC 2.3.1.180
   acyl carrier protein + Isovaleryl-CoA <-> 3-methylbutanoyl-ACP,isovaleryl-ACP + CoA  (cytosol)
   Genes: AX02_RS09985

12. hexadecanoyl-ACP[acyl-carrier-protein] transferase (PMTCOATA), EC 2.3.1.180
   CoA + Palmitoyl-ACP (n-C16:0ACP) <-> acyl carrier protein + Palmitoyl-CoA (n-C16:0CoA)  (cytosol)
   Genes: AX02_RS09985

13. stearyl-ACP[acyl-carrier-protein] transferase (STCOATA), EC 2.3.1.180
   CoA + Octadecanoyl-ACP (n-C18:0ACP) <-> acyl carrier protein + Stearoyl-CoA (n-C18:0CoA)  (cytosol)
   Genes: AX02_RS09985

14. tetradecanoyl-ACP[acyl-carrier-protein] transferase (TDCOATA), EC 2.3.1.180
   CoA + Myristoyl-ACP (n-C14:0ACP) <-> acyl carrier protein + Tetradecanoyl-CoA (n-C14:0CoA)  (cytosol)
   Genes: AX02_RS09985

15. myristoyl-1-acylglycerol-3-phosphate O-acyltransferase (ACOAAGPAT140), EC 2.3.1.51
   1-tetradecanoyl-sn-glycerol 3-phosphate + Tetradecanoyl-CoA (n-C14:0CoA) -> CoA + 1,2-ditetradecanoyl-sn-glycerol 3-phosphate  (cytosol)
   Genes: WP_000965730.1 or AX02_RS20990

16. CDP-diacylglycerol synthetase (n-C14:0) (DASYN140), EC 2.7.7.41
   CTP + H+ + 1,2-ditetradecanoyl-sn-glycerol 3-phosphate -> CDP-1,2-ditetradecanoylglycerol + Diphosphate  (cytosol)
   Genes: WP_000922422.1 or AX02_RS04955

17. CDP-Diacylglycerol pyrophostatase (n-C14:0) (CDAPPA140), EC 3.6.1.26
   CDP-1,2-ditetradecanoylglycerol + H2O -> CMP + 2 H+ + 1,2-ditetradecanoyl-sn-glycerol 3-phosphate  (cytosol)
   Genes: WP_000750761.1 or AX02_RS00970

18. Phosphatidylglycerol synthase (n-C14:0) (PGSA140), EC 2.7.8.5
   CDP-1,2-ditetradecanoylglycerol + Glycerol 3-phosphate -> CMP + H+ + Phosphatidylglycerophosphate (ditetradecanoyl, n-C14:0)  (cytosol)
   Genes: AX02_RS14070 or WP_001160192.1

19. phosphatidylglycerol phosphate phosphatase (n-C14:0) (PGPP140), EC 3.1.3.27
   H2O + Phosphatidylglycerophosphate (ditetradecanoyl, n-C14:0) -> Phosphatidylglycerol (ditetradecanoyl, n-C14:0) + phosphate  (cytosol)
   Genes: (AX02_RS06010 or WP_000154063.1) or (WP_000948651.1 or AX02_RS12760)

20. myristoyl-cardiolipin synthase (CLPNS140), EC 2.7.8.-
   2 Phosphatidylglycerol (ditetradecanoyl, n-C14:0) <-> cardiolipin (tetratetradecanoyl, n-C14:0) + Glycerol  (cytosol)
   Genes: AX02_RS12920 or AX02_RS08095

21. palmitoyl-cardiolipin synthase (CLPNS160), EC 2.7.8.-
   2 Phosphatidylglycerol (dihexadecanoyl, n-C16:0) <-> cardiolipin (tetrahexadecanoyl, n-C16:0) + Glycerol  (cytosol)
   Genes: AX02_RS08095 or AX02_RS12920

22. stearoyl-cardiolipin synthase (CLPNS180), EC 2.7.8.-
   2 Phosphatidylglycerol (dioctadecanoyl, n-C18:0) <-> cardiolipin (tetraoctadecanoyl, n-C18:0) + Glycerol  (cytosol)
   Genes: AX02_RS12920 or AX02_RS08095

23. anteisopentadecanoyl-cardiolipin synthase (CLPNSAI15), EC 2.7.8.-
   2 Phosphatidylglycerol (12-methyl-tetradecanoyl, anteiso-C15) <-> cardiolipin (12-methyl-tetradecanoyl, anteiso-C15) + Glycerol  (cytosol)
   Genes: AX02_RS08095 or AX02_RS12920

24. anteisoheptadecanoyl-cardiolipin synthase (CLPNSAI17), EC 2.7.8.-
   2 Phosphatidylglycerol (14-methyl-hexadecanoyl, anteiso-C17) <-> cardiolipin (14-methyl-hexadecanoyl, anteiso-C17) + Glycerol  (cytosol)
   Genes: AX02_RS12920 or AX02_RS08095

25. isotetradecanoyl-cardiolipin synthase (CLPNSI14), EC 2.7.8.-
   2 Phosphatidylglycerol (12-methyltridecanoyl, iso-C14) <-> cardiolipin (12-methyl-tridecanoyl, iso-C14) + Glycerol  (cytosol)
   Genes: AX02_RS12920 or AX02_RS08095

26. isopentadecanoyl-cardiolipin synthase (CLPNSI15), EC 2.7.8.-
   2 Phosphatidylglycerol (13-methyltetradecanoyl, iso-C15) <-> cardiolipin (13-methyl-tetradecanoyl, iso-C15) + Glycerol  (cytosol)
   Genes: AX02_RS08095 or AX02_RS12920

27. isohexadecanoyl-cardiolipin synthase (CLPNSI16), EC 2.7.8.-
   2 Phosphatidylglycerol (14-methylpentadecanoyl, iso-C16) <-> cardiolipin (14-methyl-pentadecanoyl, iso-C16) + Glycerol  (cytosol)
   Genes: AX02_RS08095 or AX02_RS12920

28. isoheptadecanoyl-cardiolipin synthase (CLPNSI17), EC 2.7.8.-
   2 Phosphatidylglycerol (15-methyl-hexadecanoyl, iso-C17) <-> cardiolipin (15-methyl-hexadecanoyl, iso-C17) + Glycerol  (cytosol)
   Genes: AX02_RS12920 or AX02_RS08095

29. Glycerol dehydrogenase (GLYCDx), EC 1.1.1.6
   Glycerol + NAD+ -> glycerone + H+ + NADH  (cytosol)
   Genes: (WP_000374031.1 or AX02_RS06965 or AX02_RS22890 or WP_000258838.1 or AX02_RS01195) or (AX02_RS01195 or WP_000258838.1 or AX02_RS22890 or AX02_RS06965 or WP_000374031.1)

30. Glycerol Kinase (GLYK), EC 2.7.1.30
   ATP + Glycerol -> ADP + Glycerol 3-phosphate + H+  (cytosol)
   Genes: AX02_RS01080 or WP_000136809.1

31. glycerol-3-phosphate acyltransferase (C12:0) (G3PAT120), EC 2.3.1.15
   Dodecanoyl-ACP (n-C12:0ACP) + Glycerol 3-phosphate -> 1-acyl-sn-glycerol 3-phosphate(2-) + acyl carrier protein  (cytosol)
   Genes: (AX02_RS01855 or WP_001272784.1) or (AX02_RS09975 and AX02_RS21170)

32. 1-tetradecanoyl-sn-glycerol 3-phosphate O-acyltransferase (n-C12:0) (AGPAT120), EC 2.3.1.51
   1-acyl-sn-glycerol 3-phosphate(2-) + Dodecanoyl-ACP (n-C12:0ACP) -> acyl carrier protein + 1,2-didodecanoyl-sn-glycerol 3-phosphate  (cytosol)
   Genes: WP_000965730.1 or AX02_RS20990

33. CDP-diacylglycerol synthetase (n-C12:0) (DASYN120), EC 2.7.7.41
   CTP + H+ + 1,2-didodecanoyl-sn-glycerol 3-phosphate -> CDP-1,2-didodecanoylglycerol + Diphosphate  (cytosol)
   Genes: AX02_RS04955 or WP_000922422.1

34. CDP-Diacylglycerol pyrophostatase (n-C12:0) (CDAPPA120), EC 3.6.1.26
   CDP-1,2-didodecanoylglycerol + H2O -> CMP + 2 H+ + 1,2-didodecanoyl-sn-glycerol 3-phosphate  (cytosol)
   Genes: AX02_RS00970 or WP_000750761.1

35. Phosphatidylglycerol synthase (n-C12:0) (PGSA120), EC 2.7.8.5
   CDP-1,2-didodecanoylglycerol + Glycerol 3-phosphate -> CMP + H+ + Phosphatidylglycerophosphate (didodecanoyl, n-C12:0)  (cytosol)
   Genes: WP_001160192.1 or AX02_RS14070

36. phosphatidylglycerol phosphate phosphatase (n-C14:0) (PGPP120), EC 3.1.3.27
   H2O + Phosphatidylglycerophosphate (didodecanoyl, n-C12:0) -> Phosphatidylglycerol (didodecanoyl, n-C12:0) + phosphate  (cytosol)
   Genes: (WP_000154063.1 or AX02_RS06010) or (WP_000948651.1 or AX02_RS12760)

37. Phosphatidylserine syntase (n-C12:0) (PSSA120), EC 2.7.8.8
   CDP-1,2-didodecanoylglycerol + L-serine -> CMP + H+ + phosphatidylserine (didodecanoyl, n-C12:0)  (cytosol)
   Genes: AX02_RS18190

38. Phosphatidylserine decarboxylase (n-C12:0) (PSD120), EC 4.1.1.65
   H+ + phosphatidylserine (didodecanoyl, n-C12:0) -> CO2 + phosphatidylethanolamine (didodecanoyl, n-C12:0)  (cytosol)
   Genes: AX02_RS02440

39. Lysophospholipase L1 (2-acylglycerophosphotidate, n-C12:0) (LPLIPAL1A120), EC 3.1.1.5
   1-acyl-sn-glycerol 3-phosphate(2-) + H2O -> laurate + Glycerol 3-phosphate + H+  (cytosol)
   Genes: AX02_RS00435 or WP_000487685.1

40. glycerol-3-phosphate acyltransferase (C14:0) (G3PAT140), EC 2.3.1.15
   Glycerol 3-phosphate + Myristoyl-ACP (n-C14:0ACP) -> 1-tetradecanoyl-sn-glycerol 3-phosphate + acyl carrier protein  (cytosol)
   Genes: (AX02_RS01855 or WP_001272784.1) or (AX02_RS21170 and AX02_RS09975)

41. 1-tetradecanoyl-sn-glycerol 3-phosphate O-acyltransferase (n-C14:0) (AGPAT140), EC 2.3.1.51
   1-tetradecanoyl-sn-glycerol 3-phosphate + Myristoyl-ACP (n-C14:0ACP) -> acyl carrier protein + 1,2-ditetradecanoyl-sn-glycerol 3-phosphate  (cytosol)
   Genes: WP_000965730.1 or AX02_RS20990

42. Lysophospholipase L1 (2-acylglycerophosphotidate, n-C14:0) (LPLIPAL1A140), EC 3.1.1.5
   1-tetradecanoyl-sn-glycerol 3-phosphate + H2O -> Glycerol 3-phosphate + H+ + tetradecanoate (n-C14:0)  (cytosol)
   Genes: AX02_RS00435 or WP_000487685.1

43. glycerol-3-phosphate acyltransferase (C14:1) (G3PAT141), EC 2.3.1.15
   Glycerol 3-phosphate + cis-tetradec-7-enoyl-[acyl-carrier protein] (n-C14:1) -> 1-tetradec-7-enoyl-sn-glycerol 3-phosphate + acyl carrier protein  (cytosol)
   Genes: (WP_001272784.1 or AX02_RS01855) or (AX02_RS09975 and AX02_RS21170)

44. 1-tetradec-7-enoyl-sn-glycerol 3-phosphate O-acyltransferase (n-C14:1) (AGPAT141), EC 2.3.1.51
   1-tetradec-7-enoyl-sn-glycerol 3-phosphate + cis-tetradec-7-enoyl-[acyl-carrier protein] (n-C14:1) -> acyl carrier protein + 1,2-ditetradec-7-enoyl-sn-glycerol 3-phosphate  (cytosol)
   Genes: WP_000965730.1 or AX02_RS20990

45. CDP-diacylglycerol synthetase (n-C14:1) (DASYN141), EC 2.7.7.41
   CTP + H+ + 1,2-ditetradec-7-enoyl-sn-glycerol 3-phosphate -> CDP-1,2-ditetradec-7-enoylglycerol + Diphosphate  (cytosol)
   Genes: WP_000922422.1 or AX02_RS04955

46. CDP-Diacylglycerol pyrophostatase (n-C14:1) (CDAPPA141), EC 3.6.1.26
   CDP-1,2-ditetradec-7-enoylglycerol + H2O -> CMP + 2 H+ + 1,2-ditetradec-7-enoyl-sn-glycerol 3-phosphate  (cytosol)
   Genes: AX02_RS00970 or WP_000750761.1

47. Phosphatidylglycerol synthase (n-C14:1) (PGSA141), EC 2.7.8.5
   CDP-1,2-ditetradec-7-enoylglycerol + Glycerol 3-phosphate -> CMP + H+ + Phosphatidylglycerophosphate (ditetradec-7-enoyl, n-C14:1)  (cytosol)
   Genes: WP_001160192.1 or AX02_RS14070

48. phosphatidylglycerol phosphate phosphatase (n-C14:1) (PGPP141), EC 3.1.3.27
   H2O + Phosphatidylglycerophosphate (ditetradec-7-enoyl, n-C14:1) -> Phosphatidylglycerol (ditetradec-7-enoyl, n-C14:1) + phosphate  (cytosol)
   Genes: (WP_000154063.1 or AX02_RS06010) or (AX02_RS12760 or WP_000948651.1)

49. Phosphatidylserine syntase (n-C14:1) (PSSA141), EC 2.7.8.8
   CDP-1,2-ditetradec-7-enoylglycerol + L-serine -> CMP + H+ + phosphatidylserine (ditetradec-7-enoyl, n-C14:1)  (cytosol)
   Genes: AX02_RS18190

50. Phosphatidylserine decarboxylase (n-C14:1) (PSD141), EC 4.1.1.65
   H+ + phosphatidylserine (ditetradec-7-enoyl, n-C14:1) -> CO2 + phosphatidylethanolamine (ditetradec-7-enoyl, n-C14:1)  (cytosol)
   Genes: AX02_RS02440

51. Lysophospholipase L1 (2-acylglycerophosphotidate, n-C14:1) (LPLIPAL1A141), EC 3.1.1.5
   1-tetradec-7-enoyl-sn-glycerol 3-phosphate + H2O -> Glycerol 3-phosphate + H+ + tetradecenoate (n-C14:1)  (cytosol)
   Genes: WP_000487685.1 or AX02_RS00435

52. glycerol-3-phosphate acyltransferase (C16:0) (G3PAT160), EC 2.3.1.15
   Glycerol 3-phosphate + Palmitoyl-ACP (n-C16:0ACP) -> 1-hexadecanoyl-sn-glycerol 3-phosphate + acyl carrier protein  (cytosol)
   Genes: (AX02_RS01855 or WP_001272784.1) or (AX02_RS09975 and AX02_RS21170)

53. palmitoyl-1-acylglycerol-3-phosphate O-acyltransferase (ACOAAGPAT160), EC 2.3.1.51
   1-hexadecanoyl-sn-glycerol 3-phosphate + Palmitoyl-CoA (n-C16:0CoA) -> CoA + 1,2-dihexadecanoyl-sn-glycerol 3-phosphate  (cytosol)
   Genes: AX02_RS20990 or WP_000965730.1

54. CDP-diacylglycerol synthetase (n-C16:0) (DASYN160), EC 2.7.7.41
   CTP + H+ + 1,2-dihexadecanoyl-sn-glycerol 3-phosphate -> CDP-1,2-dihexadecanoylglycerol + Diphosphate  (cytosol)
   Genes: WP_000922422.1 or AX02_RS04955

55. CDP-Diacylglycerol pyrophostatase (n-C16:0) (CDAPPA160), EC 3.6.1.26
   CDP-1,2-dihexadecanoylglycerol + H2O -> CMP + 2 H+ + 1,2-dihexadecanoyl-sn-glycerol 3-phosphate  (cytosol)
   Genes: WP_000750761.1 or AX02_RS00970

56. Phosphatidylglycerol synthase (n-C16:0) (PGSA160), EC 2.7.8.5
   CDP-1,2-dihexadecanoylglycerol + Glycerol 3-phosphate -> CMP + H+ + Phosphatidylglycerophosphate (dihexadecanoyl, n-C16:0)  (cytosol)
   Genes: AX02_RS14070 or WP_001160192.1

57. phosphatidylglycerol phosphate phosphatase (n-C16:0) (PGPP160), EC 3.1.3.27
   H2O + Phosphatidylglycerophosphate (dihexadecanoyl, n-C16:0) -> Phosphatidylglycerol (dihexadecanoyl, n-C16:0) + phosphate  (cytosol)
   Genes: (AX02_RS06010 or WP_000154063.1) or (WP_000948651.1 or AX02_RS12760)

58. Phosphatidylserine syntase (n-C16:0) (PSSA160), EC 2.7.8.8
   CDP-1,2-dihexadecanoylglycerol + L-serine -> CMP + H+ + phosphatidylserine (dihexadecanoyl, n-C16:0)  (cytosol)
   Genes: AX02_RS18190

59. Phosphatidylserine decarboxylase (n-C16:0) (PSD160), EC 4.1.1.65
   H+ + phosphatidylserine (dihexadecanoyl, n-C16:0) -> CO2 + phosphatidylethanolamine (dihexadecanoyl, n-C16:0)  (cytosol)
   Genes: AX02_RS02440

60. 1-hexadecanoyl-sn-glycerol 3-phosphate O-acyltransferase (n-C16:0) (AGPAT160), EC 2.3.1.51
   1-hexadecanoyl-sn-glycerol 3-phosphate + Palmitoyl-ACP (n-C16:0ACP) -> acyl carrier protein + 1,2-dihexadecanoyl-sn-glycerol 3-phosphate  (cytosol)
   Genes: AX02_RS20990 or WP_000965730.1

61. Lysophospholipase L1 (2-acylglycerophosphotidate, n-C16:0) (LPLIPAL1A160), EC 3.1.1.5
   1-hexadecanoyl-sn-glycerol 3-phosphate + H2O -> Glycerol 3-phosphate + H+ + Hexadecanoate (n-C16:0)  (cytosol)
   Genes: WP_000487685.1 or AX02_RS00435

62. glycerol-3-phosphate acyltransferase (C16:1) (G3PAT161), EC 2.3.1.15
   Glycerol 3-phosphate + cis-hexadec-9-enoyl-[acyl-carrier protein] (n-C16:1) -> 1-hexadec-9-enoyl-sn-glycerol 3-phosphate + acyl carrier protein  (cytosol)
   Genes: (WP_001272784.1 or AX02_RS01855) or (AX02_RS09975 and AX02_RS21170)

63. 1-hexadec-7-enoyl-sn-glycerol 3-phosphate O-acyltransferase (n-C16:1) (AGPAT161), EC 2.3.1.51
   1-hexadec-9-enoyl-sn-glycerol 3-phosphate + cis-hexadec-9-enoyl-[acyl-carrier protein] (n-C16:1) -> acyl carrier protein + 1,2-dihexadec-9-enoyl-sn-glycerol 3-phosphate  (cytosol)
   Genes: AX02_RS20990 or WP_000965730.1

64. CDP-diacylglycerol synthetase (n-C16:1) (DASYN161), EC 2.7.7.41
   CTP + H+ + 1,2-dihexadec-9-enoyl-sn-glycerol 3-phosphate -> CDP-1,2-dihexadec-9-enoylglycerol + Diphosphate  (cytosol)
   Genes: WP_000922422.1 or AX02_RS04955

65. CDP-Diacylglycerol pyrophostatase (n-C16:1) (CDAPPA161), EC 3.6.1.26
   CDP-1,2-dihexadec-9-enoylglycerol + H2O -> CMP + 2 H+ + 1,2-dihexadec-9-enoyl-sn-glycerol 3-phosphate  (cytosol)
   Genes: WP_000750761.1 or AX02_RS00970

66. Phosphatidylglycerol synthase (n-C16:1) (PGSA161), EC 2.7.8.5
   CDP-1,2-dihexadec-9-enoylglycerol + Glycerol 3-phosphate -> CMP + H+ + Phosphatidylglycerophosphate (dihexadec-9-enoyl, n-C16:1)  (cytosol)
   Genes: AX02_RS14070 or WP_001160192.1

67. phosphatidylglycerol phosphate phosphatase (n-C16:1) (PGPP161), EC 3.1.3.27
   H2O + Phosphatidylglycerophosphate (dihexadec-9-enoyl, n-C16:1) -> Phosphatidylglycerol (dihexadec-9-enoyl, n-C16:1) + phosphate  (cytosol)
   Genes: (WP_000154063.1 or AX02_RS06010) or (WP_000948651.1 or AX02_RS12760)

68. Phosphatidylserine syntase (n-C16:1) (PSSA161), EC 2.7.8.8
   CDP-1,2-dihexadec-9-enoylglycerol + L-serine -> CMP + H+ + phosphatidylserine (dihexadec-9-enoyl, n-C16:1)  (cytosol)
   Genes: AX02_RS18190

69. Phosphatidylserine decarboxylase (n-C16:1) (PSD161), EC 4.1.1.65
   H+ + phosphatidylserine (dihexadec-9-enoyl, n-C16:1) -> CO2 + phosphatidylethanolamine (dihexadec-9enoyl, n-C16:1)  (cytosol)
   Genes: AX02_RS02440

70. Lysophospholipase L1 (2-acylglycerophosphotidate, n-C16:1) (LPLIPAL1A161), EC 3.1.1.5
   1-hexadec-9-enoyl-sn-glycerol 3-phosphate + H2O -> Glycerol 3-phosphate + H+ + Hexadecenoate (n-C16:1)  (cytosol)
   Genes: WP_000487685.1 or AX02_RS00435

71. glycerol-3-phosphate acyltransferase (C18:0) (G3PAT180), EC 2.3.1.15
   Glycerol 3-phosphate + Octadecanoyl-ACP (n-C18:0ACP) -> 1-octadecanoyl-sn-glycerol 3-phosphate + acyl carrier protein  (cytosol)
   Genes: (WP_001272784.1 or AX02_RS01855) or (AX02_RS21170 and AX02_RS09975)

72. stearoyl-1-acylglycerol-3-phosphate O-acyltransferase (ACOAAGPAT180), EC 2.3.1.51
   1-octadecanoyl-sn-glycerol 3-phosphate + Stearoyl-CoA (n-C18:0CoA) -> CoA + 1,2-dioctadecanoyl-sn-glycerol 3-phosphate  (cytosol)
   Genes: WP_000965730.1 or AX02_RS20990

73. CDP-diacylglycerol synthetase (n-C18:0) (DASYN180), EC 2.7.7.41
   CTP + H+ + 1,2-dioctadecanoyl-sn-glycerol 3-phosphate -> CDP-1,2-dioctadecanoylglycerol + Diphosphate  (cytosol)
   Genes: WP_000922422.1 or AX02_RS04955

74. CDP-Diacylglycerol pyrophostatase (n-C18:0) (CDAPPA180), EC 3.6.1.26
   CDP-1,2-dioctadecanoylglycerol + H2O -> CMP + 2 H+ + 1,2-dioctadecanoyl-sn-glycerol 3-phosphate  (cytosol)
   Genes: WP_000750761.1 or AX02_RS00970

75. Phosphatidylglycerol synthase (n-C18:0) (PGSA180), EC 2.7.8.5
   CDP-1,2-dioctadecanoylglycerol + Glycerol 3-phosphate -> CMP + H+ + Phosphatidylglycerophosphate (dioctadecanoyl, n-C18:0)  (cytosol)
   Genes: AX02_RS14070 or WP_001160192.1

76. phosphatidylglycerol phosphate phosphatase (n-C18:0) (PGPP180), EC 3.1.3.27
   H2O + Phosphatidylglycerophosphate (dioctadecanoyl, n-C18:0) -> Phosphatidylglycerol (dioctadecanoyl, n-C18:0) + phosphate  (cytosol)
   Genes: (WP_000154063.1 or AX02_RS06010) or (AX02_RS12760 or WP_000948651.1)

77. Phosphatidylserine syntase (n-C18:0) (PSSA180), EC 2.7.8.8
   CDP-1,2-dioctadecanoylglycerol + L-serine -> CMP + H+ + phosphatidylserine (dioctadecanoyl, n-C18:0)  (cytosol)
   Genes: AX02_RS18190

78. Phosphatidylserine decarboxylase (n-C18:0) (PSD180), EC 4.1.1.65
   H+ + phosphatidylserine (dioctadecanoyl, n-C18:0) -> CO2 + phosphatidylethanolamine (dioctadecanoyl, n-C18:0)  (cytosol)
   Genes: AX02_RS02440

79. 1-octadecanoyl-sn-glycerol 3-phosphate O-acyltransferase (n-C18:0) (AGPAT180), EC 2.3.1.51
   1-octadecanoyl-sn-glycerol 3-phosphate + Octadecanoyl-ACP (n-C18:0ACP) -> acyl carrier protein + 1,2-dioctadecanoyl-sn-glycerol 3-phosphate  (cytosol)
   Genes: WP_000965730.1 or AX02_RS20990

80. Lysophospholipase L1 (2-acylglycerophosphotidate, n-C18:0) (LPLIPAL1A180), EC 3.1.1.5
   1-octadecanoyl-sn-glycerol 3-phosphate + H2O -> Glycerol 3-phosphate + H+ + octadecanoate (n-C18:0)  (cytosol)
   Genes: WP_000487685.1 or AX02_RS00435

81. glycerol-3-phosphate acyltransferase (C18:1) (G3PAT181), EC 2.3.1.15
   Glycerol 3-phosphate + cis-octadec-11-enoyl-[acyl-carrier protein] (n-C18:1) -> 1-octadec-11-enoyl-sn-glycerol 3-phosphate + acyl carrier protein  (cytosol)
   Genes: (WP_001272784.1 or AX02_RS01855) or (AX02_RS09975 and AX02_RS21170)

82. 1-octadec-7-enoyl-sn-glycerol 3-phosphate O-acyltransferase (n-C18:1) (AGPAT181), EC 2.3.1.51
   1-octadec-11-enoyl-sn-glycerol 3-phosphate + cis-octadec-11-enoyl-[acyl-carrier protein] (n-C18:1) -> acyl carrier protein + 1,2-dioctadec-11-enoyl-sn-glycerol 3-phosphate  (cytosol)
   Genes: WP_000965730.1 or AX02_RS20990

83. CDP-diacylglycerol synthetase (n-C18:1) (DASYN181), EC 2.7.7.41
   CTP + H+ + 1,2-dioctadec-11-enoyl-sn-glycerol 3-phosphate -> CDP-1,2-dioctadec-11-enoylglycerol + Diphosphate  (cytosol)
   Genes: AX02_RS04955 or WP_000922422.1

84. CDP-Diacylglycerol pyrophostatase (n-C18:1) (CDAPPA181), EC 3.6.1.26
   CDP-1,2-dioctadec-11-enoylglycerol + H2O -> CMP + 2 H+ + 1,2-dioctadec-11-enoyl-sn-glycerol 3-phosphate  (cytosol)
   Genes: WP_000750761.1 or AX02_RS00970

85. Phosphatidylglycerol synthase (n-C18:1) (PGSA181), EC 2.7.8.5
   CDP-1,2-dioctadec-11-enoylglycerol + Glycerol 3-phosphate -> CMP + H+ + Phosphatidylglycerophosphate (dioctadec-11-enoyl, n-C18:1)  (cytosol)
   Genes: WP_001160192.1 or AX02_RS14070

86. phosphatidylglycerol phosphate phosphatase (n-C18:1) (PGPP181), EC 3.1.3.27
   H2O + Phosphatidylglycerophosphate (dioctadec-11-enoyl, n-C18:1) -> Phosphatidylglycerol (dioctadec-11-enoyl, n-C18:1) + phosphate  (cytosol)
   Genes: (WP_000154063.1 or AX02_RS06010) or (AX02_RS12760 or WP_000948651.1)

87. Phosphatidylserine syntase (n-C18:1) (PSSA181), EC 2.7.8.8
   CDP-1,2-dioctadec-11-enoylglycerol + L-serine -> CMP + H+ + phosphatidylserine (dioctadec-11-enoyl, n-C18:1)  (cytosol)
   Genes: AX02_RS18190

88. Phosphatidylserine decarboxylase (n-C18:1) (PSD181), EC 4.1.1.65
   H+ + phosphatidylserine (dioctadec-11-enoyl, n-C18:1) -> CO2 + phosphatidylethanolamine (dioctadec-11-enoyl, n-C18:1)  (cytosol)
   Genes: AX02_RS02440

89. Lysophospholipase L1 (2-acylglycerophosphotidate, n-C18:1) (LPLIPAL1A181), EC 3.1.1.5
   1-octadec-11-enoyl-sn-glycerol 3-phosphate + H2O -> Glycerol 3-phosphate + H+ + octadecenoate (n-C18:1)  (cytosol)
   Genes: AX02_RS00435 or WP_000487685.1

90. anteisopentadecanoyl-glycerol-3-phosphate O-acyltransferase (G3PATAI15), EC 2.3.1.15
   fa4coa,Anteiso-C15:0 CoA Anteisopentadecanoyl-CoA + Glycerol 3-phosphate + H+ -> 1-anteisopentadecanoyl-sn-glycerol 3-phosphate (12-methyl-tetradecanoyl, anteiso-C15) + CoA  (cytosol)
   Genes: (WP_001272784.1 or AX02_RS01855) or (AX02_RS09975 and AX02_RS21170)

91. anteisopentadecanoyl-1-acylglycerol-3-phosphate O-acyltransferase (ACOAAGPATAI15), EC 2.3.1.51
   1-anteisopentadecanoyl-sn-glycerol 3-phosphate (12-methyl-tetradecanoyl, anteiso-C15) + fa4coa,Anteiso-C15:0 CoA Anteisopentadecanoyl-CoA -> CoA + H+ + 1,2-dianteisopentadecanoyl-sn-glycerol 3-phosphate (12-methyl-tetradecanoyl, anteiso-C15)  (cytosol)
   Genes: WP_000965730.1 or AX02_RS20990

92. anteisopentadecanoyl-phosphatidate cytidylyltransferase (DASYNAI15), EC 2.7.7.41
   CTP + H+ + 1,2-dianteisopentadecanoyl-sn-glycerol 3-phosphate (12-methyl-tetradecanoyl, anteiso-C15) -> CDP-1,2-dianteisopentadecanoylglycerol (12-methyl-tetradecanoyl, anteiso-C15) + Diphosphate  (cytosol)
   Genes: WP_000922422.1 or AX02_RS04955

93. anteisopentadecanoyl-CDPdiacylglycerolsn-glycerol-3-phosphate 3-phosphatidyltransferase (PGSAAI15), EC 2.7.8.5
   CDP-1,2-dianteisopentadecanoylglycerol (12-methyl-tetradecanoyl, anteiso-C15) + Glycerol 3-phosphate -> CMP + H+ + Phosphatidylglycerophosphate (12-methyl-tetradecanoyl, anteiso-C15)  (cytosol)
   Genes: WP_001160192.1 or AX02_RS14070

94. anteisopentadecanoyl-Phosphatidylglycerophosphate phosphohydrolase (PGPPAI15), EC 3.1.3.27
   H2O + Phosphatidylglycerophosphate (12-methyl-tetradecanoyl, anteiso-C15) -> Phosphatidylglycerol (12-methyl-tetradecanoyl, anteiso-C15) + phosphate  (cytosol)
   Genes: (WP_000154063.1 or AX02_RS06010) or (WP_000948651.1 or AX02_RS12760)

95. anteisopentadecanoyl-CDPdiacylglycerol-serine O-phosphatidyltransferase (PSSAAI15), EC 2.7.8.8
   CDP-1,2-dianteisopentadecanoylglycerol (12-methyl-tetradecanoyl, anteiso-C15) + L-serine -> CMP + H+ + Phosphatidylserine (12-methyl-tetradecanoyl, anteiso-C15)  (cytosol)
   Genes: AX02_RS18190

96. anteisopentadecanoyl-phosphatidylserine decarboxylase (PSDAI15), EC 4.1.1.65
   H+ + Phosphatidylserine (12-methyl-tetradecanoyl, anteiso-C15) -> CO2 + Phosphatidylethanolamine (12-methyl-tetradecanoyl, anteiso-C15)  (cytosol)
   Genes: AX02_RS02440

97. anteisoheptadecanoyl-glycerol-3-phosphate O-acyltransferase (G3PATAI17), EC 2.3.1.15
   fa12coa,Anteiso-C17:0 CoA Anteisoheptadecanoyl-CoA + Glycerol 3-phosphate -> 1-anteisoheptadecanoyl-sn-glycerol 3-phosphate (14-methyl-hexadecanoyl, anteiso-C17) + CoA  (cytosol)
   Genes: (WP_001272784.1 or AX02_RS01855) or (AX02_RS21170 and AX02_RS09975)

98. anteisoheptadecanoyl-1-acylglycerol-3-phosphate O-acyltransferase (ACOAAGPATAI17), EC 2.3.1.51
   1-anteisoheptadecanoyl-sn-glycerol 3-phosphate (14-methyl-hexadecanoyl, anteiso-C17) + fa12coa,Anteiso-C17:0 CoA Anteisoheptadecanoyl-CoA -> CoA + 1,2-dianteisoheptadecanoyl-sn-glycerol 3-phosphate (14-methyl-hexadecanoyl, anteiso-C17)  (cytosol)
   Genes: AX02_RS20990 or WP_000965730.1

99. anteisoheptadecanoyl-phosphatidate cytidylyltransferase (DASYNAI17), EC 2.7.7.41
   CTP + H+ + 1,2-dianteisoheptadecanoyl-sn-glycerol 3-phosphate (14-methyl-hexadecanoyl, anteiso-C17) -> CDP-1,2-dianteisoheptadecanoylglycerol (14-methyl-hexadecanoyl, anteiso-C17) + Diphosphate  (cytosol)
   Genes: WP_000922422.1 or AX02_RS04955

100. anteisoheptadecanoyl-CDPdiacylglycerolsn-glycerol-3-phosphate 3-phosphatidyltransferase (PGSAAI17), EC 2.7.8.5
   CDP-1,2-dianteisoheptadecanoylglycerol (14-methyl-hexadecanoyl, anteiso-C17) + Glycerol 3-phosphate -> CMP + H+ + Phosphatidylglycerophosphate (14-methyl-hexadecanoyl, anteiso-C17)  (cytosol)
   Genes: AX02_RS14070 or WP_001160192.1

101. anteisoheptadecanoyl-Phosphatidylglycerophosphate phosphohydrolase (PGPPAI17), EC 3.1.3.27
   H2O + Phosphatidylglycerophosphate (14-methyl-hexadecanoyl, anteiso-C17) -> Phosphatidylglycerol (14-methyl-hexadecanoyl, anteiso-C17) + phosphate  (cytosol)
   Genes: (AX02_RS06010 or WP_000154063.1) or (AX02_RS12760 or WP_000948651.1)

102. anteisoheptadecanoyl-CDPdiacylglycerol-serine O-phosphatidyltransferase (PSSAAI17), EC 2.7.8.8
   CDP-1,2-dianteisoheptadecanoylglycerol (14-methyl-hexadecanoyl, anteiso-C17) + L-serine -> CMP + H+ + Phosphatidylserine (14-methyl-hexadecanoyl, anteiso-C17)  (cytosol)
   Genes: AX02_RS18190

103. anteisoheptadecanoyl-phosphatidylserine decarboxylase (PSDAI17), EC 4.1.1.65
   H+ + Phosphatidylserine (14-methyl-hexadecanoyl, anteiso-C17) -> CO2 + Phosphatidylethanolamine (14-methyl-hexadecanoyl, anteiso-C17)  (cytosol)
   Genes: AX02_RS02440